Ascorbate and aldarate metabolism in Xylella fastidiosa (strain 9a5c)
Subsystem of Path2Models BMID000000141977, a genome-scale metabolic model of Xylella fastidiosa (strain 9a5c). It holds 5 reactions and 4 genes.
The model assigns no subsystems; reactions are grouped by the KEGG pathway of their KEGG reaction, so a group may be only a fragment of its pathway. Arrows are two-way because the pipeline did not curate directions.

1. UDP-glucose:NAD+ 6-oxidoreductase (MNXR24865_i), EC 1.1.1.22
   H2O + UDP-D-glucose(2-) + 2 NAD(+) <=> 3 H(+) + 2 NADH(2-) + UDP-alpha-D-glucuronate(3-)  (intracellular)
   Genes: XF1606
   KEGG R00286

2. L-Gulono-1,4-lactone lactonohydrolase (MNXR5652_i), EC 3.1.1.17, 3.1.1.25
   H2O + L-gulono-1,4-lactone <=> H(+) + L-gulonate  (intracellular)
   Genes: XF1297
   KEGG R02933

3. R07671 (MNXR60472_i), EC 2.7.1.69
   ascorbate + Protein N(pi)-phospho-L-histidine <=> Protein histidine + L-ascorbate-6-phosphate  (intracellular)
   Genes: XF1404
   KEGG R07671

4. L-ascorbate:oxygen oxidoreductase (MNXR5601_i), EC 1.10.3.3
   2 H2O + 2 L-dehydroascorbate <=> 2 ascorbate + dioxygen  (intracellular)
   Genes: XF2677
   KEGG R00068

5. glutathione:dehydroascorbate oxidoreductase (MNXR2825_i), EC 1.8.5.1
   ascorbate + glutathione disulfide(2-) <=> L-dehydroascorbate + 2 glutathione  (intracellular)
   Genes: XF2677
   KEGG R01108